One subsystem of iJN678_Published (opencobra/cobratoolbox), a genome-scale metabolic model of Synechocystis sp. PCC 6803: 15 reactions and 24 genes.

1. acetate kinase, EC 6.2.1.1
   ATP + Acetate ⇌ ADP + Acetyl phosphate  (cytosol)
   Genes: sll1299

2. phosphotransacetylase, EC 2.3.1.8
   Acetyl-CoA + Phosphate ⇌ Coenzyme A + Acetyl phosphate  (cytosol)
   Genes: slr2132

3. malic enzyme (NAD), EC 1.1.1.38
   Nicotinamide adenine dinucleotide phosphate + L-Malate → CO2 + Nicotinamide adenine dinucleotide phosphate - reduced + Pyruvate  (cytosol)
   Genes: slr0721

4. D-lactate dehydrogenase, EC 1.1.1.28
   Nicotinamide adenine dinucleotide + D-Lactate ⇌ H+ + Nicotinamide adenine dinucleotide - reduced + Pyruvate  (cytosol)
   Genes: slr1556

5. pyruvate dehydrogenase, EC 1.2.4.1, 1.8.1.4, 2.3.1.12
   Nicotinamide adenine dinucleotide + Coenzyme A + Pyruvate → Nicotinamide adenine dinucleotide - reduced + CO2 + Acetyl-CoA  (cytosol)
   Genes: sll1721 and sll1841 and slr1096

6. acetyl-CoA carboxylase, reversible reaction, EC 6.4.1.2
   ATP + Acetyl-CoA + Bicarbonate ⇌ ADP + H+ + Malonyl-CoA + Phosphate  (cytosol)
   Genes: sll0728 and slr0435 and sll0053 and sll0336

7. 2-isopropylmalate synthase, EC 4.1.3.12
   H2O + Acetyl-CoA + 3-Methyl-2-oxobutanoate → H+ + Coenzyme A + 3-Carboxy-3-hydroxy-4-methylpentanoate  (cytosol)
   Genes: (sll1564) or (slr0186)

8. Pyruvate-ferredoxin oxidoreductase, EC 1.2.7.1
   Coenzyme A + Pyruvate + 2 Oxidized ferredoxin → H+ + CO2 + Acetyl-CoA + 2 Reduced ferredoxin  (cytosol)
   Genes: sll0741

9. phosphoenolpyruvate synthase, EC 2.7.9.2
   ATP + H2O + Pyruvate → 2 H+ + Phosphate + AMP + Phosphoenolpyruvate  (cytosol)
   Genes: slr0301
   Note: Essential gene

10. phosphoenolpyruvate carboxylase, EC 4.1.1.31
   CO2 + H2O + Phosphoenolpyruvate → H+ + Phosphate + Oxaloacetate  (cytosol)
   Genes: sll0920

11. methylglyoxal synthase, EC 4.2.3.3
   Dihydroxyacetone phosphate → Phosphate + Methylglyoxal  (cytosol)
   Genes: sll0036

12. lactoylglutathione lyase, EC 4.4.1.5
   Reduced glutathione + Methylglyoxal ⇌ (R)-S-Lactoylglutathione  (cytosol)
   Genes: slr0381

13. hydroxyacylglutathione hydrolase, EC 3.1.2.6
   H2O + (R)-S-Lactoylglutathione → H+ + Reduced glutathione + D-Lactate  (cytosol)
   Genes: (sll1019) or (slr1259)

14. D-Lactaldehyde NAD+ oxidoreductase (glutathione-formylating), EC 1.1.1.284
   Nicotinamide adenine dinucleotide + Reduced glutathione + D-Lactaldehyde ⇌ H+ + Nicotinamide adenine dinucleotide - reduced + (R)-S-Lactoylglutathione  (cytosol)
   Genes: sll0990

15. UDPglucose 4-epimerase, EC 5.1.3.2
   UDPglucose ⇌ UDPgalactose  (cytosol)
   Genes: sll0244 or slr1067 or slr1078

Subsystem: Pyruvate metabolism